A KEGG organism pathway
Organism: Peptoniphilus sp. GNH (Prokaryotes > Bacteria > other Bacillota > Peptoniphilus)
The steps and any description are KEGG's general ones. This genome's genes are matched to them by orthology.

Genes:
* LV469_00620: tRNA-Met [K14230]
* LV469_00675: tRNA-Ile [K14230]
* LV469_08205: tRNA-Met [K14230]
* LV469_08210: tRNA-Met [K14230]
* dnaK (LV469_01665): molecular chaperone DnaK [K04043]
* groL (LV469_07420): chaperonin GroEL [K04077; EC 5.6.1.7]

Name of this pathway: Integrated stress response (ISR) signaling pathway - Peptoniphilus sp. GNH
KEGG pathway amei04156
Class: Cellular Processes > Cell growth and death
